Aromatic Acid Breakdown in Caulobacter crescentus NA1000
Subsystem of EMBL GEMs Caulobacter crescentus NA1000, a genome-scale metabolic model of Caulobacter crescentus NA1000. It holds 3 reactions and 4 genes.
The model file names no subsystems; reactions are grouped by the subsystem or pathway that their identifiers have in BiGG, VMH, KEGG or MetaCyc, so a group may be only a fragment of its pathway.

1. HPA permease
   H+ [periplasm] + 3 Hydroxyphenylacetic acid [periplasm] -> H+ [cytosol] + 3 Hydroxyphenylacetic acid [cytosol]
   Genes: CCNA_00454 [YP_002515829_1] or CCNA_02439 [YP_002517812_1]

2. HPA monooxygenase, EC 1.14.14.9
   H+ + NADH + O2 + 3 Hydroxyphenylacetic acid -> H2O + NAD+ + 3-4-Dihydroxyphenylacetate  (cytosol)

3. Phenylacetic acid transport via outer membrane porin
   Phenylacetic acid [extracellular space] <-> Phenylacetic acid [periplasm]
   Genes: CCNA_01018 [YP_002516391_1] or CCNA_02549 [YP_002517922_1]

Genes: CCNA_00454, CCNA_02439, CCNA_01018, CCNA_02549